Pinene, camphor and geraniol degradation - Oceanimonas sp. AH20CE76
KEGG pathway ocj00907
Organism: Oceanimonas sp. AH20CE76 (Prokaryotes > Bacteria > other Gammaproteobacteria > Oceanimonas)
Genes are placed on KEGG's reference pathway by orthology. The organism may not use every step.
Only part of this genome's gene assignments is listed here.
Class: Metabolism > Metabolism of terpenoids and polyketides

Reactions
7-Methyl-3-oxo-6-octenoyl-CoA => 5-Methylhex-4-enoyl-CoA. 7-Methyl-3-oxo-6-octenoyl-CoA + CoA <=> 5-Methylhex-4-enoyl-CoA + Acetyl-CoA (R08091, EC 2.3.1.16). Catalysed by acetyl-CoA acyltransferase: fadI (N2M06_09305), fadA (N2M06_15720).
(2E)-5-Methylhexa-2,4-dienoyl-CoA => 3-Hydroxy-5-methylhex-4-enoyl-CoA. (2E)-5-Methylhexa-2,4-dienoyl-CoA + H2O <=> 3-Hydroxy-5-methylhex-4-enoyl-CoA (R08093, EC 4.2.1.17). Catalysed by 3-hydroxyacyl-CoA dehydrogenase / enoyl-CoA hydratase / 3-hydroxybutyryl-CoA epimerase: fadJ (N2M06_09300); 3-hydroxyacyl-CoA dehydrogenase / enoyl-CoA hydratase / 3-hydroxybutyryl-CoA epimerase / enoyl-CoA isomerase: fadB (N2M06_15715).
3-Hydroxy-5-methylhex-4-enoyl-CoA => 5-Methyl-3-oxo-4-hexenoyl-CoA. 3-Hydroxy-5-methylhex-4-enoyl-CoA + NAD+ <=> 5-Methyl-3-oxo-4-hexenoyl-CoA + NADH + H+ (R08094, EC 1.1.1.35). Catalysed by 3-hydroxyacyl-CoA dehydrogenase / enoyl-CoA hydratase / 3-hydroxybutyryl-CoA epimerase: fadJ; 3-hydroxyacyl-CoA dehydrogenase / enoyl-CoA hydratase / 3-hydroxybutyryl-CoA epimerase / enoyl-CoA isomerase: fadB.
5-Methyl-3-oxo-4-hexenoyl-CoA => 3-Methylcrotonyl-CoA. 5-Methyl-3-oxo-4-hexenoyl-CoA + CoA <=> 3-Methylcrotonyl-CoA + Acetyl-CoA (R08095, EC 2.3.1.16). Catalysed by acetyl-CoA acyltransferase: fadI, fadA.
cis-2-Methyl-5-isopropylhexa-2,5-dienoyl-CoA => 3-Hydroxy-2,6-dimethyl-5-methylene-heptanoyl-CoA. cis-2-Methyl-5-isopropylhexa-2,5-dienoyl-CoA + H2O <=> 3-Hydroxy-2,6-dimethyl-5-methylene-heptanoyl-CoA (R06411, EC 4.2.1.17). Catalysed by 3-hydroxyacyl-CoA dehydrogenase / enoyl-CoA hydratase / 3-hydroxybutyryl-CoA epimerase: fadJ; 3-hydroxyacyl-CoA dehydrogenase / enoyl-CoA hydratase / 3-hydroxybutyryl-CoA epimerase / enoyl-CoA isomerase: fadB.
trans-2-Methyl-5-isopropylhexa-2,5-dienoyl-CoA => 3-Hydroxy-2,6-dimethyl-5-methylene-heptanoyl-CoA. trans-2-Methyl-5-isopropylhexa-2,5-dienoyl-CoA + H2O <=> 3-Hydroxy-2,6-dimethyl-5-methylene-heptanoyl-CoA (R06412, EC 4.2.1.17). Catalysed by 3-hydroxyacyl-CoA dehydrogenase / enoyl-CoA hydratase / 3-hydroxybutyryl-CoA epimerase: fadJ; 3-hydroxyacyl-CoA dehydrogenase / enoyl-CoA hydratase / 3-hydroxybutyryl-CoA epimerase / enoyl-CoA isomerase: fadB.
